Pathway: Carbon metabolism - Chlamydia pecorum E58
KEGG pathway cpm01200
Organism: Chlamydia pecorum E58 (Prokaryotes > Bacteria > Chlamydiota > Chlamydia)
Derived from the reference map by orthology, which does not show that the pathway is active here.
Class: Pathway map

Carbon metabolism is the most basic aspect of life. This map presents an overall view of central carbon metabolism, where the number of carbons is shown for each compound denoted by a circle, excluding a cofactor (CoA, CoM, THF, or THMPT) that is replaced by an asterisk. The map contains carbon utilization pathways of glycolysis (map00010), pentose phosphate pathway (map00030), and citrate cycle (map00020), and six known carbon fixation pathways (map00710 and map00720) as well as some pathways of methane metabolism (map00680). The six carbon fixation pathways are: (1) reductive pentose phosphate cycle (Calvin cycle) in plants and cyanobacteria that perform oxygenic photosynthesis, (2) reductive citrate cycle in photosynthetic green sulfur bacteria and some chemolithoautotrophs, (3) 3-hydroxypropionate bi-cycle in photosynthetic green nonsulfur bacteria, two variants of 4-hydroxybutyrate pathways in Crenarchaeota called (4) hydroxypropionate-hydroxybutyrate cycle and (5) dicarboxylate-hydroxybutyrate cycle, and (6) reductive acetyl-CoA pathway in methanogenic bacteria.

Pentose phosphate pathway (Pentose phosphate cycle) (module M00004, complete in this genome)
(1) beta-D-Glucose 6-phosphate => D-Glucono-1,5-lactone 6-phosphate. beta-D-Glucose 6-phosphate + NADP+ <=> D-Glucono-1,5-lactone 6-phosphate + NADPH + H+ (R02736, EC 1.1.1.363, 1.1.1.49). Catalysed by glucose-6-phosphate 1-dehydrogenase: zwf (G5S_0902). Alternatively: beta-D-Glucose 6-phosphate + NAD+ <=> D-Glucono-1,5-lactone 6-phosphate + NADH + H+ (R10907, EC 1.1.1.363). Catalysed by glucose-6-phosphate 1-dehydrogenase: zwf.
(2) D-Glucono-1,5-lactone 6-phosphate => 6-Phospho-D-gluconate. D-Glucono-1,5-lactone 6-phosphate + H2O <=> 6-Phospho-D-gluconate (R02035, EC 3.1.1.31). Catalysed by 6-phosphogluconolactonase: pgl (G5S_0901).
(3) 6-Phospho-D-gluconate => D-Ribulose 5-phosphate. 6-Phospho-D-gluconate + NADP+ <=> D-Ribulose 5-phosphate + CO2 + NADPH + H+ (R01528, EC 1.1.1.44). Catalysed by 6-phosphogluconate dehydrogenase: gnd (G5S_0778). Alternatively: 6-Phospho-D-gluconate + NAD+ <=> D-Ribulose 5-phosphate + CO2 + NADH + H+ (R10221, EC 1.1.1.343). Catalysed by 6-phosphogluconate dehydrogenase: gnd.
(4) D-Ribulose 5-phosphate <=> D-Xylulose 5-phosphate (R01529, EC 5.1.3.1). Catalysed by ribulose-phosphate 3-epimerase: rpe (G5S_0954).
(5) From the product of step 3: D-Ribulose 5-phosphate <=> D-Ribose 5-phosphate. D-Ribose 5-phosphate <=> D-Ribulose 5-phosphate (R01056, EC 5.3.1.6). Catalysed by ribose 5-phosphate isomerase A: rpiA (G5S_1011).
(6) D-Ribose 5-phosphate + D-Xylulose 5-phosphate <=> Sedoheptulose 7-phosphate + D-Glyceraldehyde 3-phosphate. Sedoheptulose 7-phosphate + D-Glyceraldehyde 3-phosphate <=> D-Ribose 5-phosphate + D-Xylulose 5-phosphate (R01641, EC 2.2.1.1). Catalysed by transketolase: tkt (G5S_0140).
(7) Sedoheptulose 7-phosphate + D-Glyceraldehyde 3-phosphate <=> D-Erythrose 4-phosphate + D-Fructose 6-phosphate (R08575, EC 2.2.1.2). Catalysed by transaldolase: tal (G5S_1064).
(8) D-Erythrose 4-phosphate + D-Xylulose 5-phosphate <=> D-Fructose 6-phosphate + D-Glyceraldehyde 3-phosphate. D-Fructose 6-phosphate + D-Glyceraldehyde 3-phosphate <=> D-Erythrose 4-phosphate + D-Xylulose 5-phosphate (R01067, EC 2.2.1.1). Catalysed by transketolase: tkt.
(9) D-Fructose 6-phosphate <=> alpha-D-Glucose 6-phosphate. alpha-D-Glucose 6-phosphate <=> D-Fructose 6-phosphate (R13199, EC 5.3.1.9). Catalysed by glucose-6-phosphate isomerase: pgi (G5S_0002).
(10) alpha-D-Glucose 6-phosphate <=> beta-D-Glucose 6-phosphate (R02739, EC 5.3.1.9). Catalysed by glucose-6-phosphate isomerase: pgi.

Glycolysis, core module involving three-carbon compounds (module M00002, complete in this genome)
(1) Glycerone phosphate <=> D-Glyceraldehyde 3-phosphate. D-Glyceraldehyde 3-phosphate <=> Glycerone phosphate (R01015, EC 5.3.1.1). Catalysed by triosephosphate isomerase (TIM): tpiA (G5S_0651).
(2) D-Glyceraldehyde 3-phosphate <=> 3-Phospho-D-glyceroyl phosphate. D-Glyceraldehyde 3-phosphate + Orthophosphate + NAD+ <=> 3-Phospho-D-glyceroyl phosphate + NADH + H+ (R01061, EC 1.2.1.12). Catalysed by glyceraldehyde 3-phosphate dehydrogenase (phosphorylating): gap (G5S_0421).
(3) 3-Phospho-D-glyceroyl phosphate <=> 3-Phospho-D-glycerate. ATP + 3-Phospho-D-glycerate <=> ADP + 3-Phospho-D-glyceroyl phosphate (R01512, EC 2.7.2.3). Catalysed by phosphoglycerate kinase: pgk (G5S_0368).
(4) 3-Phospho-D-glycerate <=> 2-Phospho-D-glycerate. 2-Phospho-D-glycerate <=> 3-Phospho-D-glycerate (R01518, EC 5.4.2.11). Catalysed by 2,3-bisphosphoglycerate-dependent phosphoglycerate mutase: pgm (G5S_0179).
(5) 2-Phospho-D-glycerate <=> Phosphoenolpyruvate. 2-Phospho-D-glycerate <=> Phosphoenolpyruvate + H2O (R00658, EC 4.2.1.11). Catalysed by enolase 1/2/3: eno (G5S_0242).
(6) Phosphoenolpyruvate => Pyruvate. ATP + Pyruvate <=> ADP + Phosphoenolpyruvate (R00200, EC 2.7.1.40). Catalysed by pyruvate kinase: pyk (G5S_1050).

Citrate cycle, second carbon oxidation, 2-oxoglutarate => oxaloacetate (module M00011, complete in this genome)
(1) 2-Oxoglutarate + Enzyme N6-(lipoyl)lysine => [Dihydrolipoyllysine-residue succinyltransferase] S-succinyldihydrolipoyllysine. 2-Oxoglutarate + Thiamin diphosphate <=> 3-Carboxy-1-hydroxypropyl-ThPP + CO2 (R00621, EC 1.2.4.2). Catalysed by 2-oxoglutarate dehydrogenase E1 component: sucA (G5S_0761). Then: 3-Carboxy-1-hydroxypropyl-ThPP + Enzyme N6-(lipoyl)lysine <=> [Dihydrolipoyllysine-residue succinyltransferase] S-succinyldihydrolipoyllysine + Thiamin diphosphate (R03316, EC 1.2.4.2). Catalysed by 2-oxoglutarate dehydrogenase E1 component: sucA. Alternatively: 2-Oxoglutarate + Enzyme N6-(lipoyl)lysine <=> [Dihydrolipoyllysine-residue succinyltransferase] S-succinyldihydrolipoyllysine + CO2 (R01700, EC 1.2.4.2). Catalysed by 2-oxoglutarate dehydrogenase E1 component: sucA.
(2) [Dihydrolipoyllysine-residue succinyltransferase] S-succinyldihydrolipoyllysine => Succinyl-CoA + Enzyme N6-(dihydrolipoyl)lysine. Succinyl-CoA + Enzyme N6-(dihydrolipoyl)lysine <=> CoA + [Dihydrolipoyllysine-residue succinyltransferase] S-succinyldihydrolipoyllysine (R02570, EC 2.3.1.61). Catalysed by 2-oxoglutarate dehydrogenase E2 component (dihydrolipoamide succinyltransferase): G5S_0542, sucB (G5S_0762).
(3) Enzyme N6-(dihydrolipoyl)lysine => Enzyme N6-(lipoyl)lysine. Enzyme N6-(dihydrolipoyl)lysine + NAD+ <=> Enzyme N6-(lipoyl)lysine + NADH + H+ (R07618, EC 1.8.1.4). Catalysed by dihydrolipoyl dehydrogenase: lpdA (G5S_0209).
(4) Succinyl-CoA <=> Succinate. ATP + Succinate + CoA <=> ADP + Orthophosphate + Succinyl-CoA (R00405, EC 6.2.1.5). Catalysed by succinyl-CoA synthetase alpha subunit: sucD (G5S_0060); succinyl-CoA synthetase beta subunit: sucC (G5S_0061).
(5) Succinate <=> Fumarate. Quinone + Succinate <=> Hydroquinone + Fumarate (R02164, EC 1.3.5.1). Catalysed by succinate dehydrogenase flavoprotein subunit: sdhA (G5S_0249); succinate dehydrogenase iron-sulfur subunit: sdhB (G5S_0248); succinate dehydrogenase cytochrome b subunit: G5S_0250.
(6) Fumarate <=> (S)-Malate. (S)-Malate <=> Fumarate + H2O (R01082, EC 4.2.1.2). Catalysed by fumarate hydratase, class II: fumC (G5S_0016).
(7) (S)-Malate <=> Oxaloacetate. (S)-Malate + NAD+ <=> Oxaloacetate + NADH + H+ (R00342, EC 1.1.1.37). Catalysed by malate dehydrogenase: G5S_0001.

Reductive pentose phosphate cycle (Calvin cycle) (module M00165, partly present)
(1) CO2 + D-Ribulose 1,5-bisphosphate => 3-Phospho-D-glycerate. Reaction R00024. No gene is listed for this step.
(2) 3-Phospho-D-glycerate <=> 3-Phospho-D-glyceroyl phosphate. Reaction R01512 (pgk), as in step 3 of module M00002.
(3) 3-Phospho-D-glyceroyl phosphate <=> D-Glyceraldehyde 3-phosphate. Reaction R01061 (gap), as in step 2 of module M00002.
(4) D-Glyceraldehyde 3-phosphate <=> Glycerone phosphate. Reaction R01015 (tpiA), as in step 1 of module M00002.
(5) D-Glyceraldehyde 3-phosphate + Glycerone phosphate <=> D-Fructose 1,6-bisphosphate. D-Fructose 1,6-bisphosphate <=> Glycerone phosphate + D-Glyceraldehyde 3-phosphate (R01068, EC 4.1.2.13). Catalysed by fructose-bisphosphate aldolase, class I: G5S_0856.
(6) D-Fructose 1,6-bisphosphate => D-Fructose 6-phosphate. Reaction R00762. No gene is listed for this step.
(7) D-Fructose 6-phosphate + D-Glyceraldehyde 3-phosphate <=> D-Erythrose 4-phosphate + D-Xylulose 5-phosphate. Reaction R01067 (tkt), as in step 8 of module M00004.
(8) D-Erythrose 4-phosphate + Glycerone phosphate => Sedoheptulose 1,7-bisphosphate. Sedoheptulose 1,7-bisphosphate <=> Glycerone phosphate + D-Erythrose 4-phosphate (R01829, EC 4.1.2.13). Catalysed by fructose-bisphosphate aldolase, class I: G5S_0856.
(9) From the product of step 7: D-Erythrose 4-phosphate + D-Fructose 6-phosphate <=> Sedoheptulose 7-phosphate + D-Glyceraldehyde 3-phosphate. Reaction R08575 (tal), as in step 7 of module M00004.
(10) From the product of step 8: Sedoheptulose 1,7-bisphosphate => Sedoheptulose 7-phosphate. Reaction R01845. No gene is listed for this step.
(11) Sedoheptulose 7-phosphate + D-Glyceraldehyde 3-phosphate <=> D-Ribose 5-phosphate + D-Xylulose 5-phosphate. Reaction R01641 (tkt), as in step 6 of module M00004.
(12) D-Ribose 5-phosphate <=> D-Ribulose 5-phosphate. Reaction R01056 (rpiA), as in step 5 of module M00004.
(13) From the product of step 11: D-Xylulose 5-phosphate <=> D-Ribulose 5-phosphate. Reaction R01529 (rpe), as in step 4 of module M00004.
(14) D-Ribulose 5-phosphate => D-Ribulose 1,5-bisphosphate. Reaction R01523. No gene is listed for this step.

Further reactions
* Acetyl-CoA => Malonyl-CoA. ATP + Acetyl-CoA + HCO3- <=> ADP + Orthophosphate + Malonyl-CoA (R00742, EC 6.4.1.2). Catalysed by acetyl-CoA carboxylase, biotin carboxylase subunit: accC (G5S_0951); acetyl-CoA carboxylase carboxyl transferase subunit alpha: accA (G5S_0720); acetyl-CoA carboxylase carboxyl transferase subunit beta: accD (G5S_0684); acetyl-CoA carboxylase biotin carboxyl carrier protein: accB (G5S_0952).
* D-Fructose 6-phosphate => D-Fructose 1,6-bisphosphate. ATP + D-Fructose 6-phosphate <=> ADP + D-Fructose 1,6-bisphosphate (R00756, EC 2.7.1.11). Catalysed by 6-phosphofructokinase 1: G5S_0983.
* Glycine => L-Serine. 5,10-Methylenetetrahydrofolate + Glycine + H2O <=> Tetrahydrofolate + L-Serine (R00945, EC 2.1.2.1). Catalysed by glycine hydroxymethyltransferase: glyA (G5S_0551).
* Glycine => Ammonia. Glycine + Tetrahydrofolate + NAD+ <=> 5,10-Methylenetetrahydrofolate + Ammonia + CO2 + NADH + H+ (R01221, EC 1.4.1.27). Catalysed by dihydrolipoyl dehydrogenase: lpdA; glycine cleavage system H protein: G5S_0698.
* 10-Formyltetrahydrofolate => 5,10-Methenyltetrahydrofolate. 5,10-Methenyltetrahydrofolate + H2O <=> 10-Formyltetrahydrofolate + H+ (R01655, EC 3.5.4.9). Catalysed by methylenetetrahydrofolate dehydrogenase (NADP+) / methenyltetrahydrofolate cyclohydrolase: folD (G5S_0798).
* 5,10-Methenyltetrahydrofolate => 5,10-Methylenetetrahydrofolate. 5,10-Methylenetetrahydrofolate + NADP+ <=> 5,10-Methenyltetrahydrofolate + NADPH (R01220, EC 1.5.1.5). Catalysed by methylenetetrahydrofolate dehydrogenase (NADP+) / methenyltetrahydrofolate cyclohydrolase: folD.
* Dihydrolipoylprotein => Lipoylprotein. Dihydrolipoylprotein + NAD+ <=> Lipoylprotein + NADH + H+ (R03815, EC 1.8.1.4). Catalysed by dihydrolipoyl dehydrogenase: lpdA.
* D-Ribose 5-phosphate <=> 5-Phospho-alpha-D-ribose 1-diphosphate. ATP + D-Ribose 5-phosphate <=> AMP + 5-Phospho-alpha-D-ribose 1-diphosphate (R01049, EC 2.7.6.1). Catalysed by ribose-phosphate pyrophosphokinase: G5S_1081.
* Pyruvate => Acetyl-CoA. Pyruvate + CoA + NAD+ <=> Acetyl-CoA + CO2 + NADH + H+ (R00209, EC 1.2.1.104). Catalysed by pyruvate dehydrogenase E1 component subunit alpha: pdhA (G5S_0832); pyruvate dehydrogenase E1 component subunit beta: G5S_0831; dihydrolipoyl dehydrogenase: lpdA; pyruvate dehydrogenase E2 component (dihydrolipoyllysine-residue acetyltransferase): G5S_0830.
* 2-Oxoglutarate => Succinyl-CoA. 2-Oxoglutarate + CoA + NAD+ <=> Succinyl-CoA + CO2 + NADH + H+ (R08549, EC 1.2.1.105). Catalysed by 2-oxoglutarate dehydrogenase E1 component: sucA; dihydrolipoyl dehydrogenase: lpdA; 2-oxoglutarate dehydrogenase E2 component (dihydrolipoamide succinyltransferase): G5S_0542, sucB.
* alpha-D-Glucose 6-phosphate <=> beta-D-Fructose 6-phosphate (R02740, EC 5.3.1.9). Catalysed by glucose-6-phosphate isomerase: pgi.

Modules complete in this genome
* Citrate cycle, second carbon oxidation, 2-oxoglutarate => oxaloacetate (M00011)
* Glycolysis, core module involving three-carbon compounds (M00002)
* Pentose phosphate pathway (Pentose phosphate cycle) (M00004)
* PRPP biosynthesis, ribose-5P => PRPP (M00005)
* Pentose phosphate pathway, oxidative phase, glucose-6P => ribulose-5P (M00006)
* Pentose phosphate pathway, non-oxidative phase, fructose-6P => ribose-5P (M00007)
* Pyruvate oxidation, pyruvate => acetyl-CoA (M00307)
